Cardiolipin Biosynthesis CL(18:0/18:1(11Z)/18:1(11Z)/18:2(9Z,12Z)) (SMP0099165, PW100188)

Organism: Drosophila melanogaster
Category: Metabolic

Reactions:
1. NADH + Dihydroxyacetone phosphate + Hydrogen Ion => NAD + Glycerol 3-phosphate; catalyst: Glycerol-3-phosphate dehydrogenase [NAD(+)], cytoplasmic (Gpdh)
2. Stearoyl-CoA + Glycerol 3-phosphate => Coenzyme A + LPA(18:0/0:0); catalyst: BcDNA.GH07066 (mino)
3. LPA(18:0/0:0) + cis-Vaccenoyl-CoA => Coenzyme A + PA(18:0/18:1(11Z)); catalyst: 1-acyl-sn-glycerol-3-phosphate acyltransferase (Agpat1)
4. Transport: PA(18:0/18:1(11Z)) [Mitochondrial Outer Membrane] => PA(18:0/18:1(11Z)) [Mitochondrial Inner Membrane]
5. Cytidine triphosphate + PA(18:0/18:1(11Z)) => CDP-DG(18:0/18:1(11Z)) + Pyrophosphate; catalyst: Phosphatidate cytidylyltransferase (CdsA-RA); EC 2.7.7.41
6. CDP-DG(18:0/18:1(11Z)) + Glycerol 3-phosphate => Cytidine monophosphate + PGP(18:0/18:1(11Z)); catalyst: CDP-diacylglycerol--glycerol-3-phosphate 3-phosphatidyltransferase (PL D); EC 2.7.8.5
7. Water + PGP(18:0/18:1(11Z)) => PG(18:0/18:1(11Z)) + Phosphate; catalyst: Phosphatidylglycerophosphatase and protein-tyrosine phosphatase 1 (PTPMT1)
8. PG(18:0/18:1(11Z)) + CDP-DG(18:1(11Z)/18:2(9Z,12Z)) => Cytidine monophosphate + CL(18:0/18:1(11Z)/18:1(11Z)/18:2(9Z,12Z)); catalyst: Probable cardiolipin synthase (CMP-forming) (CLS)

Linked pathways:
Glycolysis via Dihydroxyacetone phosphate

Proteins:
Phosphatidate cytidylyltransferase (CdsA-RA, B6IDT4); BcDNA.GH07066 (mino, Q9Y137); 1-acyl-sn-glycerol-3-phosphate acyltransferase (Agpat1, Q9VYJ4); Glycerol-3-phosphate dehydrogenase [NAD(+)], cytoplasmic (Gpdh, Q9VML0); CDP-diacylglycerol--glycerol-3-phosphate 3-phosphatidyltransferase (PL D, Q9VE36); Phosphatidylglycerophosphatase and protein-tyrosine phosphatase 1 (PTPMT1, Q9VCI6); Probable cardiolipin synthase (CMP-forming) (CLS, Q9VBN4)

Metabolites:
CDP-DG(18:0/18:1(11Z)); CDP-DG(18:1(11Z)/18:2(9Z,12Z)); CL(18:0/18:1(11Z)/18:1(11Z)/18:2(9Z,12Z)); Coenzyme A; Cytidine monophosphate; Cytidine triphosphate; Dihydroxyacetone phosphate; Glycerol 3-phosphate; Hydrogen Ion; LPA(18:0/0:0); NAD; NADH; PA(18:0/18:1(11Z)); PG(18:0/18:1(11Z)); PGP(18:0/18:1(11Z)); Phosphate; Pyrophosphate; Stearoyl-CoA; Water; cis-Vaccenoyl-CoA

Summary:
Cardiolipin (CL) is an important component of the inner mitochondrial membrane where it constitutes about 20% of the total lipid composition. It is essential for the optimal function of numerous enzymes that are involved in mitochondrial energy metabolism (Wikipedia). Cardiolipin biosynthesis occurs mainly in the mitochondria, but there also exists an alternative synthesis route for CDP-diacylglycerol that takes place in the endoplasmic reticulum. This second route may supplement this pathway. All membrane-localized enzymes are coloured dark green in the image. First, dihydroxyacetone phosphate (or glycerone phosphate) from glycolysis is used by the cytosolic enzyme glycerol-3-phosphate dehydrogenase [NAD(+)] to synthesize sn-glycerol 3-phosphate. Second, the mitochondrial outer membrane enzyme glycerol-3-phosphate acyltransferase esterifies an acyl-group to the sn-1 position of sn-glycerol 3-phosphate to form 1-acyl-sn-glycerol 3-phosphate (lysophosphatidic acid or LPA). Third, the enzyme 1-acyl-sn-glycerol-3-phosphate acyltransferase converts LPA into phosphatidic acid (PA or 1,2-diacyl-sn-glycerol 3-phosphate) by esterifying an acyl-group to the sn-2 position of the glycerol backbone. PA is then transferred to the inner mitochondrial membrane to continue cardiolipin synthesis. Fourth, magnesium-dependent phosphatidate cytidylyltransferase catalyzes the conversion of PA into CDP-diacylglycerol. Fifth, CDP-diacylglycerol--glycerol-3-phosphate 3-phosphatidyltransferase synthesizes phosphatidylglycerophosphate (PGP). Sixth, phosphatidylglycerophosphatase and protein-tyrosine phosphatase dephosphorylates PGP to form phosphatidylglycerol (PG). Last, cardiolipin synthase catalyzes the synthesis of cardiolipin by transferring a phosphatidyl group from a second CDP-diacylglycerol to PG. It requires a divalent metal cation cofactor.